Glycerolipid metabolism in Lactobacillus reuteri (strain JCM 1112)
Subsystem of Path2Models BMID000000141335, a genome-scale metabolic model of Lactobacillus reuteri (strain JCM 1112). It holds 14 reactions and 19 genes.
The model assigns no subsystems; reactions are grouped by the KEGG pathway of their KEGG reaction, so a group may be only a fragment of its pathway. Arrows are two-way because the pipeline did not curate directions.

1. ATP:(R)-glycerate 3-phosphotransferase, EC 2.7.1.31
   H(+) + 3-phospho-D-glycerate + ADP ⇌ D-glycerate + ATP  (intracellular)
   Genes: LAR_0601 or MetaCyc_GHNR_648_MONOMER

2. UDPglucose:1,2-diacylglycerol 3-D-glucosyltransferase, EC 2.4.1.157
   H(+) + UDP + 3-D-Glucosyl-1,2-diacylglycerol ⇌ UDP-D-glucose(2-) + 1,2-diacyl-sn-glycerol  (intracellular)
   Genes: LAR_1254

3. ATP:1,2-diacylglycerol 3-phosphotransferase, EC 2.7.1.107
   H(+) + a 1,2-diacylglycerol-3-phosphate + ADP ⇌ ATP + 1,2-diacyl-sn-glycerol  (intracellular)
   Genes: LAR_0708 or MetaCyc_GHNR_755_MONOMER

4. 1,2-diacyl-sn-glycerol 3-phosphate phosphohydrolase, EC 3.1.3.4, 3.1.3.81
   1,2-diacyl-sn-glycerol + phosphate ⇌ a 1,2-diacylglycerol-3-phosphate + H2O  (intracellular)
   Genes: LAR_0708

5. acyl-CoA:1-acyl-sn-glycerol-3-phosphate 2-O-acyltransferase, EC 2.3.1.51
   a 1,2-diacylglycerol-3-phosphate + CoA ⇌ 1-acyl-sn-glycerol 3-phosphate + acyl-CoA  (intracellular)
   Genes: LAR_0653 or MetaCyc_GHNR_700_MONOMER

6. acyl-CoA:sn-glycerol-3-phosphate 1-O-acyltransferase, EC 2.3.1.15
   CoA + 1-acyl-sn-glycerol 3-phosphate ⇌ acyl-CoA + sn-glycerol 3-phosphate(2-)  (intracellular)
   Genes: LAR_0751 or LAR_1094 or MetaCyc_GHNR_1154_MONOMER

7. ATP:glycerol 3-phosphotransferase, EC 2.7.1.30
   H(+) + sn-glycerol 3-phosphate(2-) + ADP ⇌ ATP + alditol  (intracellular)
   Genes: LAR_1012 or MetaCyc_GHNR_1072_MONOMER

8. glycerol:NAD+ 2-oxidoreductase, EC 1.1.1.1, 1.1.1.14, 1.1.1.287, 1.1.1.6, 1.1.99.22
   H(+) + NADH(2-) + glycerone ⇌ NAD(+) + alditol  (intracellular)
   Genes: LAR_1724 or MetaCyc_GHNR_1805_MONOMER

9. glycerol:NADP+ 2-oxidoreductase (glycerone-forming), EC 1.1.1.-, 1.1.1.156
   H(+) + glycerone + NADPH ⇌ NADP(+) + alditol  (intracellular)
   Genes: LAR_1724

10. sn-glycerol-3-phosphate phosphohydrolase, EC 3.1.3.21
   H2O + sn-glycerol 3-phosphate(2-) ⇌ alditol + phosphate  (intracellular)
   Genes: LAR_1012

11. glycerol hydro-lyase (3-hydroxypropanal-forming), EC 4.2.1.30
   alditol ⇌ 3-hydroxypropanal + H2O  (intracellular)
   Genes: MetaCyc_GHNR_1714_MONOMER or MetaCyc_GHNR_1716_MONOMER

12. propane-1,3-diol:NAD+ 1-oxidoreductase, EC 1.1.1.202
   H(+) + NADH(2-) + 3-hydroxypropanal ⇌ propane-1,3-diol + NAD(+)  (intracellular)
   Genes: LAR_0029 or MetaCyc_GHNR_31_MONOMER

13. Digalactosyl-diacylglycerol galactohydrolase, EC 3.2.1.22
   3-[alpha-D-galactosyl-(1->6)-beta-D-galactosyl]-1,2-diacyl-sn-glycerol + H2O ⇌ D-galactopyranose + 1,2-diacyl-3-beta-D-galactosyl-sn-glycerol  (intracellular)
   Genes: LAR_0857

14. ATP:glycerone phosphotransferase, EC 2.7.1.29
   H(+) + ADP + glycerone phosphate ⇌ ATP + glycerone  (intracellular)

Genes: LAR_0601, MetaCyc_GHNR_648_MONOMER, LAR_1254, LAR_0653, MetaCyc_GHNR_700_MONOMER, LAR_0751, LAR_1094, MetaCyc_GHNR_1154_MONOMER, LAR_1012, MetaCyc_GHNR_1072_MONOMER, LAR_1724, MetaCyc_GHNR_1805_MONOMER, LAR_0029, MetaCyc_GHNR_31_MONOMER, LAR_0857, LAR_0708, MetaCyc_GHNR_755_MONOMER, MetaCyc_GHNR_1714_MONOMER, MetaCyc_GHNR_1716_MONOMER